Cardiolipin Biosynthesis CL(18:2(9Z,12Z)/16:1(9Z)/22:5(7Z,10Z,13Z,16Z,19Z)/22:6(4Z,7Z,10Z,13Z,16Z,19Z)) (SMP0217189)

Organism: Homo sapiens
Category: Metabolite Pathway / Metabolic

Summary:
Cardiolipin (CL) is an important component of the inner mitochondrial membrane where it constitutes about 20% of the total lipid composition. It is essential for the optimal function of numerous enzymes that are involved in mitochondrial energy metabolism (Wikipedia). Cardiolipin biosynthesis occurs mainly in the mitochondria, but there also exists an alternative synthesis route for CDP-diacylglycerol that takes place in the endoplasmic reticulum. This second route may supplement this pathway. All membrane-localized enzymes are coloured dark green in the image. First, dihydroxyacetone phosphate (or glycerone phosphate) from glycolysis is used by the cytosolic enzyme glycerol-3-phosphate dehydrogenase [NAD(+)] to synthesize sn-glycerol 3-phosphate. Second, the mitochondrial outer membrane enzyme glycerol-3-phosphate acyltransferase esterifies an acyl-group to the sn-1 position of sn-glycerol 3-phosphate to form 1-acyl-sn-glycerol 3-phosphate (lysophosphatidic acid or LPA). Third, the enzyme 1-acyl-sn-glycerol-3-phosphate acyltransferase converts LPA into phosphatidic acid (PA or 1,2-diacyl-sn-glycerol 3-phosphate) by esterifying an acyl-group to the sn-2 position of the glycerol backbone. PA is then transferred to the inner mitochondrial membrane to continue cardiolipin synthesis. Fourth, magnesium-dependent phosphatidate cytidylyltransferase catalyzes the conversion of PA into CDP-diacylglycerol. Fifth, CDP-diacylglycerol--glycerol-3-phosphate 3-phosphatidyltransferase synthesizes phosphatidylglycerophosphate (PGP). Sixth, phosphatidylglycerophosphatase and protein-tyrosine phosphatase dephosphorylates PGP to form phosphatidylglycerol (PG). Last, cardiolipin synthase catalyzes the synthesis of cardiolipin by transferring a phosphatidyl group from a second CDP-diacylglycerol to PG. It requires a divalent metal cation cofactor.

References:
PMID 16678169, PMID 21173190, PMID 22409430, PMID 18238778, PMID 24549054, PMID 7772607, PMID 14702039, PMID 17974005